CoA synthesis in Clostridium botulinum A str ATCC 3502
Subsystem of AGORA2 Clostridium botulinum A str ATCC 3502, a genome-scale metabolic model of Clostridium botulinum A str ATCC 3502, version 2.01. It holds 12 reactions and 11 genes.

- apoprotein + CoA -> acyl carrier protein + H+ + adenosine 3,5-bismonophosphate(4-) in the cytosol. acyl-carrier protein synthase (EC 2.7.8.7), encoded by g.1398.peg.2258 or g.1398.peg.2180.
- ATP + pantetheine <-> ADP + H+ + Pantetheine 4-phosphate in the cytosol. ATP:Pantothenate 4-Phosphotransferase (EC 2.7.1.33), encoded by 413999.7.3500_9.peg.
- ATP + H+ + Pantetheine 4-phosphate -> Dephospho-CoA + Diphosphate in the cytosol. Phosphopantetheine Adenylyltransferase (Ec 2.7.7.3), encoded by 413999.7.2471_15.peg.
- ATP + Dephospho-CoA -> ADP + CoA + H+ in the cytosol. Dephospho Coenzyme A Kinase (EC 2.7.1.24), encoded by 413999.7.2989_12.peg.
- 2-Dehydropantoate <-> 3-methyl-2-oxobutanoate + formaldehyde in the cytosol. 2 dehydropantoate formaldehyde lyase 3 methyl 2 oxobutanoate forming, encoded by g.1398.peg.2285.
- 3-methyl-2-oxobutanoate + H2O + 5,10-Methylenetetrahydrofolate -> 2-Dehydropantoate + 5,6,7,8-Tetrahydrofolate in the cytosol. 3-methyl-2-oxobutanoate hydroxymethyltransferase (EC 2.1.2.11), encoded by 413999.7.429.peg.
- 2-Dehydropantoate + H+ + NADPH -> NADP+ + (R)-Pantoate in the cytosol. 2-dehydropantoate 2-reductase (EC 1.1.1.169), encoded by 413999.7.1158.peg.
- beta-alanine + ATP + (R)-Pantoate -> AMP + H+ + (R)-Pantothenate + Diphosphate in the cytosol. pantothenate synthase (EC 6.3.2.1), encoded by 413999.7.428.peg.
- ATP + (R)-Pantothenate -> D-4-Phosphopantothenate + ADP + H+ in the cytosol. Pantothenate Kinase (EC 2.7.1.33), encoded by 413999.7.3500_9.peg.
- D-4-Phosphopantothenate + ATP + L-cysteine -> N-((R)-4-Phosphopantothenoyl)-L-cysteine + AMP + H+ + Diphosphate in the cytosol. Phosphopantothenate-Cysteine Ligase (EC 6.3.2.-, 6.3.2.5), encoded by g.1398.peg.1491.
- N-((R)-4-Phosphopantothenoyl)-L-cysteine + H+ -> CO2 + Pantetheine 4-phosphate in the cytosol. Phosphopantothenoylcysteine Decarboxylase (EC 4.1.1.36), encoded by 413999.7.2490.peg.
- D-4-Phosphopantothenate + CTP + L-cysteine -> N-((R)-4-Phosphopantothenoyl)-L-cysteine + CMP + H+ + Diphosphate in the cytosol. (R)-4-Phosphopantothenate:L-Cysteine Ligase Ec:6.3.2.5, encoded by 413999.7.2490.peg.